One subsystem of EMBL GEMs Ardenticatena maritima 110S, a genome-scale metabolic model of Ardenticatena maritima 110S: 3 reactions and 3 genes.
The model file names no subsystems; reactions are grouped by the subsystem or pathway that their identifiers have in BiGG, VMH, KEGG or MetaCyc, so a group may be only a fragment of its pathway.

1. Deoxycytidine kinase, EC 2.7.1.145, 2.7.1.213, 2.7.1.74
   ATP + Deoxycytidine → ADP + DCMP + H+  (cytosol)
   Genes: WP_054493105.1

2. Deoxyinosine kinase
   ATP + Deoxyinosine → ADP + DIMP  (cytosol)
   Genes: WP_082374250.1

3. Phosphoribosylaminoimidazole synthetase, EC 6.3.3.1
   ATP + 2-(Formamido)-N1-(5-phospho-D-ribosyl)acetamidine → ADP + 5-amino-1-(5-phospho-D-ribosyl)imidazole + H+ + Phosphate  (cytosol)
   Genes: WP_054493443.1

Genes: WP_054493105.1, WP_082374250.1, WP_054493443.1

Subsystem: Nucleotides and nucleic acids